Cardiolipin Biosynthesis CL(8:0/10:0/i-13:0/i-21:0) (SMP0306595)

Organism: Mus musculus
Category: Metabolite Pathway / Metabolic

Description
Cardiolipin (CL) is an important component of the inner mitochondrial membrane where it constitutes about 20% of the total lipid composition. It is essential for the optimal function of numerous enzymes that are involved in mitochondrial energy metabolism (Wikipedia). Cardiolipin biosynthesis occurs mainly in the mitochondria, but there also exists an alternative synthesis route for CDP-diacylglycerol that takes place in the endoplasmic reticulum. This second route may supplement this pathway. All membrane-localized enzymes are coloured dark green in the image. First, dihydroxyacetone phosphate (or glycerone phosphate) from glycolysis is used by the cytosolic enzyme glycerol-3-phosphate dehydrogenase [NAD(+)] to synthesize sn-glycerol 3-phosphate. Second, the mitochondrial outer membrane enzyme glycerol-3-phosphate acyltransferase esterifies an acyl-group to the sn-1 position of sn-glycerol 3-phosphate to form 1-acyl-sn-glycerol 3-phosphate (lysophosphatidic acid or LPA). Third, the enzyme 1-acyl-sn-glycerol-3-phosphate acyltransferase converts LPA into phosphatidic acid (PA or 1,2-diacyl-sn-glycerol 3-phosphate) by esterifying an acyl-group to the sn-2 position of the glycerol backbone. PA is then transferred to the inner mitochondrial membrane to continue cardiolipin synthesis. Fourth, magnesium-dependent phosphatidate cytidylyltransferase catalyzes the conversion of PA into CDP-diacylglycerol. Fifth, CDP-diacylglycerol--glycerol-3-phosphate 3-phosphatidyltransferase synthesizes phosphatidylglycerophosphate (PGP). Sixth, phosphatidylglycerophosphatase and protein-tyrosine phosphatase dephosphorylates PGP to form phosphatidylglycerol (PG). Last, cardiolipin synthase catalyzes the synthesis of cardiolipin by transferring a phosphatidyl group from a second CDP-diacylglycerol to PG. It requires a divalent metal cation cofactor.

References
PMID 3027100, PMID 3755721, PMID 3015943, PMID 1721057, PMID 16682971, PMID 16141072